# Sulfur cycle - Clostridium sp. AWRP
KEGG pathway clos01320
Organism: Clostridium sp. AWRP (Prokaryotes > Bacteria > Clostridia > Clostridium)
Derived from the reference map by orthology, which does not show that the pathway is active here.
Class: Pathway map

Sulfur is one of the six most common chemical elements CHNOPS that constitute living organisms. This map shows a biogeochemical cycle of sulfur compounds and how different microorganisms are responsible for chemical transformations under different environments including atmospheric, hydrospheric and lithospheric environments. Details of chemical reactions and responsible enzymes are shown in map00920 for Sulfur metabolism. Here chemical transformations are represented by KEGG modules, including sulfur reduction from elemental sulfur to hydrogen sulfide by sulfur-reducing bacteria and archaea, sulfide oxidation from hydrogen sulfide to elemental sulfur by sulfur-oxidizing phototrophs, sulfur oxidataion from thiosulfate to sulfate by sulfur-oxidizing chemotrophs, dissimilatory sulfate reduction by sulfate-reducing bacteria and archaea, and assimilatory sulfate reduction by both prokaryotes and eukaryotes excluding animals.

Reactions:
- Sulfate => Adenylyl sulfate. ATP + Sulfate <=> Diphosphate + Adenylyl sulfate (R00529, EC 2.7.7.4). Catalysed by bifunctional enzyme CysN/CysC: cysC (DMR38_07570); sulfate adenylyltransferase subunit 2: cysD (DMR38_07565).
- Adenylyl sulfate => 3'-Phosphoadenylyl sulfate. ATP + Adenylyl sulfate <=> ADP + 3'-Phosphoadenylyl sulfate (R00509, EC 2.7.1.25). Catalysed by bifunctional enzyme CysN/CysC: cysC.
- Hydrogen sulfide => L-Cysteine. O-Acetyl-L-serine + Hydrogen sulfide <=> L-Cysteine + Acetate (R00897, EC 2.5.1.47). Catalysed by cysteine synthase: DMR38_03945, cysK (DMR38_19600).

Modules complete in this genome:
- Cysteine biosynthesis, serine => cysteine (M00021)
